A KEGG organism pathway
Organism: Streptomyces drozdowiczii (Prokaryotes > Bacteria > Actinomycetota > Streptomyces)
Projected from a reference pathway through KEGG orthologs, so not all of it need apply to this organism.

Reaction sequence 1:
1. Pyruvate => (S)-2-Acetolactate. (S)-2-Acetolactate + CO2 <=> 2 Pyruvate (R00226, EC 2.2.1.6). Catalysed by acetolactate synthase I/II/III large subunit: NEH16_06680, NEH16_09035, NEH16_20865, NEH16_24105; acetolactate synthase I/III small subunit: ilvN (NEH16_06675), ilvN (NEH16_09030).
2. (S)-2-Acetolactate <=> 3-Hydroxy-3-methyl-2-oxobutanoic acid (R05071, EC 1.1.1.86). Catalysed by ketol-acid reductoisomerase: ilvC (NEH16_06670), ilvC (NEH16_09025).
3. 3-Hydroxy-3-methyl-2-oxobutanoic acid => (R)-2,3-Dihydroxy-3-methylbutanoate. (R)-2,3-Dihydroxy-3-methylbutanoate + NADP+ <=> 3-Hydroxy-3-methyl-2-oxobutanoic acid + NADPH + H+ (R04440, EC 1.1.1.86). Catalysed by ketol-acid reductoisomerase: ilvC.
- Alternative to steps 2-3: (S)-2-Acetolactate => (R)-2,3-Dihydroxy-3-methylbutanoate. (R)-2,3-Dihydroxy-3-methylbutanoate + NADP+ <=> (S)-2-Acetolactate + NADPH + H+ (R04439, EC 1.1.1.86). Catalysed by ketol-acid reductoisomerase: ilvC.
4. (R)-2,3-Dihydroxy-3-methylbutanoate => 3-Methyl-2-oxobutanoic acid. (R)-2,3-Dihydroxy-3-methylbutanoate <=> 3-Methyl-2-oxobutanoic acid + H2O (R04441, EC 4.2.1.9). Catalysed by dihydroxy-acid dehydratase: ilvD (NEH16_17780).
5. 3-Methyl-2-oxobutanoic acid <=> L-Valine. L-Valine + 2-Oxoglutarate <=> 3-Methyl-2-oxobutanoic acid + L-Glutamate (R01214, EC 2.6.1.42). Catalysed by branched-chain amino acid aminotransferase: NEH16_08970, NEH16_26400.
6. New starting compound: 2-Oxobutanoate => (S)-2-Aceto-2-hydroxybutanoate. Pyruvate + 2-Oxobutanoate <=> (S)-2-Aceto-2-hydroxybutanoate + CO2 (R08648, EC 2.2.1.6). Catalysed by acetolactate synthase I/II/III large subunit: NEH16_06680, NEH16_09035, NEH16_20865, NEH16_24105; acetolactate synthase I/III small subunit: ilvN.
7. (S)-2-Aceto-2-hydroxybutanoate <=> (R)-3-Hydroxy-3-methyl-2-oxopentanoate (R05069, EC 1.1.1.86). Catalysed by ketol-acid reductoisomerase: ilvC.
8. (R)-3-Hydroxy-3-methyl-2-oxopentanoate => (R)-2,3-Dihydroxy-3-methylpentanoate. (R)-2,3-Dihydroxy-3-methylpentanoate + NADP+ <=> (R)-3-Hydroxy-3-methyl-2-oxopentanoate + NADPH + H+ (R05068, EC 1.1.1.86). Catalysed by ketol-acid reductoisomerase: ilvC.
9. (R)-2,3-Dihydroxy-3-methylpentanoate => (S)-3-Methyl-2-oxopentanoic acid. (R)-2,3-Dihydroxy-3-methylpentanoate <=> (S)-3-Methyl-2-oxopentanoic acid + H2O (R05070, EC 4.2.1.9). Catalysed by dihydroxy-acid dehydratase: ilvD.
10. (S)-3-Methyl-2-oxopentanoic acid <=> L-Isoleucine. L-Isoleucine + 2-Oxoglutarate <=> (S)-3-Methyl-2-oxopentanoic acid + L-Glutamate (R02199, EC 2.6.1.42). Catalysed by branched-chain amino acid aminotransferase: NEH16_08970, NEH16_26400.

Reaction sequence 2:
1. Oxaloacetate + Acetyl-CoA => Citrate. Citrate + CoA <=> Acetyl-CoA + H2O + Oxaloacetate (R00351, EC 2.3.3.1). Catalysed by citrate synthase: NEH16_07320, NEH16_07325, NEH16_13585, NEH16_20955.
2. Citrate => Isocitrate. Citrate <=> cis-Aconitate + H2O (R01325, EC 4.2.1.3). Catalysed by aconitate hydratase A / 2-methylisocitrate dehydratase: acnA (NEH16_05950). Then: Isocitrate <=> cis-Aconitate + H2O (R01900, EC 4.2.1.3). Catalysed by aconitate hydratase A / 2-methylisocitrate dehydratase: acnA. Alternatively: Citrate <=> Isocitrate (R01324, EC 4.2.1.3). Catalysed by aconitate hydratase A / 2-methylisocitrate dehydratase: acnA.
3. Isocitrate => 2-Oxoglutarate. Isocitrate + NADP+ <=> Oxalosuccinate + NADPH + H+ (R01899, EC 1.1.1.42). Catalysed by isocitrate dehydrogenase: NEH16_29215. Then: Oxalosuccinate <=> 2-Oxoglutarate + CO2 (R00268, EC 1.1.1.42). Catalysed by isocitrate dehydrogenase: NEH16_29215. Alternatively: Isocitrate + NADP+ <=> 2-Oxoglutarate + CO2 + NADPH + H+ (R00267, EC 1.1.1.42). Catalysed by isocitrate dehydrogenase: NEH16_29215.

Reaction sequence 3:
1. L-Glutamate => N-Acetyl-L-glutamate. Acetyl-CoA + L-Glutamate <=> CoA + N-Acetyl-L-glutamate (R00259, EC 2.3.1.1). Catalysed by amino-acid N-acetyltransferase: NEH16_17675; glutamate N-acetyltransferase / amino-acid N-acetyltransferase: argJ (NEH16_01030), argJ (NEH16_26230); N-acetylglutamate synthase: NEH16_10750.
2. N-Acetyl-L-glutamate => N-Acetyl-L-glutamate 5-phosphate. ATP + N-Acetyl-L-glutamate <=> ADP + N-Acetyl-L-glutamate 5-phosphate (R02649, EC 2.7.2.8). Catalysed by acetylglutamate kinase: argB (NEH16_26235), argB (NEH16_28870).
3. N-Acetyl-L-glutamate 5-phosphate => N-Acetyl-L-glutamate 5-semialdehyde. N-Acetyl-L-glutamate 5-semialdehyde + Orthophosphate + NADP+ <=> N-Acetyl-L-glutamate 5-phosphate + NADPH + H+ (R03443, EC 1.2.1.38). Catalysed by N-acetyl-gamma-glutamyl-phosphate reductase: argC (NEH16_26225).
4. N-Acetyl-L-glutamate 5-semialdehyde => N-Acetylornithine. N-Acetylornithine + 2-Oxoglutarate <=> N-Acetyl-L-glutamate 5-semialdehyde + L-Glutamate (R02283, EC 2.6.1.11). Catalysed by acetylornithine/N-succinyldiaminopimelate aminotransferase: NEH16_26240.
5. N-Acetylornithine => L-Ornithine. N-Acetylornithine + L-Glutamate <=> L-Ornithine + N-Acetyl-L-glutamate (R02282, EC 2.3.1.35). Catalysed by glutamate N-acetyltransferase / amino-acid N-acetyltransferase: argJ.

Reaction sequence 4:
1. L-Aspartate => 4-Phospho-L-aspartate. ATP + L-Aspartate <=> ADP + 4-Phospho-L-aspartate (R00480, EC 2.7.2.4). Catalysed by aspartate kinase: NEH16_16975.
2. 4-Phospho-L-aspartate => L-Aspartate 4-semialdehyde. L-Aspartate 4-semialdehyde + Orthophosphate + NADP+ <=> 4-Phospho-L-aspartate + NADPH + H+ (R02291, EC 1.2.1.11). Catalysed by aspartate-semialdehyde dehydrogenase: NEH16_16980, NEH16_21260.
3. L-Aspartate 4-semialdehyde => L-2,4-Diaminobutanoate. L-Glutamate + L-Aspartate 4-semialdehyde <=> 2-Oxoglutarate + L-2,4-Diaminobutanoate (R06977, EC 2.6.1.76). Catalysed by diaminobutyrate-2-oxoglutarate transaminase: NEH16_07480, ectB (NEH16_24790).
4. L-2,4-Diaminobutanoate => N(gamma)-Acetyldiaminobutyrate. L-2,4-Diaminobutanoate + Acetyl-CoA <=> N(gamma)-Acetyldiaminobutyrate + CoA (R06978, EC 2.3.1.178). Catalysed by L-2,4-diaminobutyric acid acetyltransferase: ectA (NEH16_24795).
5. N(gamma)-Acetyldiaminobutyrate => Ectoine. N(gamma)-Acetyldiaminobutyrate <=> H2O + Ectoine (R06979, EC 4.2.1.108). Catalysed by L-ectoine synthase: NEH16_24785, NEH16_32310.

Reaction sequence 5:
1. 3-Methyl-2-oxobutanoic acid + Acetyl-CoA => alpha-Isopropylmalate. alpha-Isopropylmalate + CoA <=> Acetyl-CoA + 3-Methyl-2-oxobutanoic acid + H2O (R01213, EC 2.3.3.13). Catalysed by 2-isopropylmalate synthase: cimA (NEH16_08965), NEH16_20625, leuA (NEH16_21785).
2. alpha-Isopropylmalate => (2R,3S)-3-Isopropylmalate. alpha-Isopropylmalate <=> 2-Isopropylmaleate + H2O (R03968, EC 4.2.1.33). Catalysed by 3-isopropylmalate/(R)-2-methylmalate dehydratase large subunit: leuC (NEH16_08695). Then: (2R,3S)-3-Isopropylmalate <=> 2-Isopropylmaleate + H2O (R04001, EC 4.2.1.33). Catalysed by 3-isopropylmalate/(R)-2-methylmalate dehydratase large subunit: leuC.
3. (2R,3S)-3-Isopropylmalate => 4-Methyl-2-oxopentanoate. (2R,3S)-3-Isopropylmalate + NAD+ <=> (2S)-2-Isopropyl-3-oxosuccinate + NADH + H+ (R04426, EC 1.1.1.85). Catalysed by 3-isopropylmalate dehydrogenase: NEH16_08975. Then: 4-Methyl-2-oxopentanoate + CO2 <=> (2S)-2-Isopropyl-3-oxosuccinate (R01652). Non-enzymatic.

Further reactions:
- (R)-2-Methylmalate => 2-Methylmaleate. (R)-2-Methylmalate <=> 2-Methylmaleate + H2O (R03896, EC 4.2.1.35). Catalysed by 3-isopropylmalate/(R)-2-methylmalate dehydratase large subunit: leuC.
- 2-Methylmaleate => D-erythro-3-Methylmalate. 2-Methylmaleate + H2O <=> D-erythro-3-Methylmalate (R03898, EC 4.2.1.35). Catalysed by 3-isopropylmalate/(R)-2-methylmalate dehydratase large subunit: leuC.
- D-erythro-3-Methylmalate => 2-Oxobutanoate. 2-Oxobutanoate + CO2 + NADH + H+ <=> D-erythro-3-Methylmalate + NAD+ (R00994, EC 1.1.1.85). Catalysed by 3-isopropylmalate dehydrogenase: NEH16_08975.
- 2-Oxoglutarate <=> L-Glutamate. L-Alanine + 2-Oxoglutarate <=> Pyruvate + L-Glutamate (R00258, EC 2.6.1.2). Catalysed by alanine-synthesizing transaminase: NEH16_11460, NEH16_24330.
- Links 2-Oxoglutarate + L-Phenylalanine and L-Glutamate + Phenylpyruvate. L-Phenylalanine + 2-Oxoglutarate <=> Phenylpyruvate + L-Glutamate (R00694, EC 2.6.1.1). Catalysed by aspartate aminotransferase: NEH16_12865.
- Links 2-Oxoglutarate + L-Tyrosine and L-Glutamate + 3-(4-Hydroxyphenyl)pyruvate. L-Tyrosine + 2-Oxoglutarate <=> 3-(4-Hydroxyphenyl)pyruvate + L-Glutamate (R00734, EC 2.6.1.1). Catalysed by aspartate aminotransferase: NEH16_12865.
- 2-Oxoglutarate => Succinyl-CoA. 2 Reduced ferredoxin + Succinyl-CoA + CO2 + 2 H+ <=> 2 Oxidized ferredoxin + 2-Oxoglutarate + CoA (R01197, EC 1.2.7.11, 1.2.7.3). Catalysed by 2-oxoglutarate/2-oxoacid ferredoxin oxidoreductase subunit alpha: NEH16_13040; 2-oxoglutarate/2-oxoacid ferredoxin oxidoreductase subunit beta: NEH16_13045, NEH16_31495.
- 2-Oxoglutarate => Succinyl-CoA. 2-Oxoglutarate + CoA + NAD+ <=> Succinyl-CoA + CO2 + NADH + H+ (R08549, EC 1.2.1.105). Catalysed by dihydrolipoyl dehydrogenase: lpdA (NEH16_23215); multifunctional 2-oxoglutarate metabolism enzyme: NEH16_09930.
- 2-Oxoadipate => Glutaryl-CoA. 2-Oxoadipate + CoA + NAD+ <=> Glutaryl-CoA + CO2 + NADH + H+ (R01933, EC 1.2.1.-). Catalysed by dihydrolipoyl dehydrogenase: lpdA.
- Pyruvate => Acetyl-CoA. Pyruvate + CoA + NAD+ <=> Acetyl-CoA + CO2 + NADH + H+ (R00209, EC 1.2.1.104). Catalysed by pyruvate dehydrogenase E1 component: NEH16_02140, aceE (NEH16_22170), aceE (NEH16_23200); dihydrolipoyl dehydrogenase: lpdA; pyruvate dehydrogenase E2 component (dihydrolipoyllysine-residue acetyltransferase): sucB (NEH16_23210).
- Pyruvate => Acetyl-CoA. 2 Reduced ferredoxin + Acetyl-CoA + CO2 + 2 H+ <=> 2 Oxidized ferredoxin + Pyruvate + CoA (R01196, EC 1.2.7.11). Catalysed by 2-oxoglutarate/2-oxoacid ferredoxin oxidoreductase subunit alpha: NEH16_13040; 2-oxoglutarate/2-oxoacid ferredoxin oxidoreductase subunit beta: NEH16_13045, NEH16_31495.
- 3-Methyl-2-oxobutanoic acid => 2-Methylpropanoyl-CoA. 3-Methyl-2-oxobutanoic acid + CoA + NAD+ <=> 2-Methylpropanoyl-CoA + CO2 + NADH + H+ (R01210, EC 1.2.1.25). Catalysed by 2-oxoisovalerate dehydrogenase E1 component subunit alpha: pdhA (NEH16_16135), pdhA (NEH16_16220); 2-oxoisovalerate dehydrogenase E1 component subunit beta: NEH16_16140, NEH16_16225; dihydrolipoyl dehydrogenase: lpdA; 2-oxoisovalerate dehydrogenase E2 component (dihydrolipoyl transacylase): NEH16_16145.
- 2-Oxobutanoate <=> (S)-2-Aminobutanoate. (S)-2-Aminobutanoate + 2-Oxoglutarate <=> 2-Oxobutanoate + L-Glutamate (R10991, EC 2.6.1.42). Catalysed by branched-chain amino acid aminotransferase: NEH16_08970, NEH16_26400.
- (S)-3-Methyl-2-oxopentanoic acid => (S)-2-Methylbutanoyl-CoA. (S)-3-Methyl-2-oxopentanoic acid + CoA + NAD+ <=> (S)-2-Methylbutanoyl-CoA + CO2 + NADH + H+ (R03171, EC 1.2.1.25). Catalysed by 2-oxoisovalerate dehydrogenase E1 component subunit alpha: pdhA; 2-oxoisovalerate dehydrogenase E1 component subunit beta: NEH16_16140, NEH16_16225; dihydrolipoyl dehydrogenase: lpdA; 2-oxoisovalerate dehydrogenase E2 component (dihydrolipoyl transacylase): NEH16_16145.
- Oxaloacetate <=> L-Aspartate. L-Aspartate + 2-Oxoglutarate <=> Oxaloacetate + L-Glutamate (R00355, EC 2.6.1.1). Catalysed by aspartate aminotransferase: NEH16_12865.
- alpha-Isopropylmalate => (2R,3S)-3-Isopropylmalate. (2R,3S)-3-Isopropylmalate <=> alpha-Isopropylmalate (R10170, EC 4.2.1.33). Catalysed by 3-isopropylmalate/(R)-2-methylmalate dehydratase large subunit: leuC.
- (2R,3S)-3-Isopropylmalate => 4-Methyl-2-oxopentanoate. (2R,3S)-3-Isopropylmalate + NAD+ <=> 4-Methyl-2-oxopentanoate + CO2 + NADH + H+ (R10052, EC 1.1.1.85). Catalysed by 3-isopropylmalate dehydrogenase: NEH16_08975.
- 4-Methyl-2-oxopentanoate <=> L-Leucine. L-Leucine + 2-Oxoglutarate <=> 4-Methyl-2-oxopentanoate + L-Glutamate (R01090, EC 2.6.1.42). Catalysed by branched-chain amino acid aminotransferase: NEH16_08970, NEH16_26400.
- 4-Methyl-2-oxopentanoate => 3-Methylbutanoyl-CoA. 4-Methyl-2-oxopentanoate + CoA + NAD+ <=> 3-Methylbutanoyl-CoA + CO2 + NADH + H+ (R01651, EC 1.2.1.25). Catalysed by 2-oxoisovalerate dehydrogenase E1 component subunit alpha: pdhA; 2-oxoisovalerate dehydrogenase E1 component subunit beta: NEH16_16140, NEH16_16225; dihydrolipoyl dehydrogenase: lpdA; 2-oxoisovalerate dehydrogenase E2 component (dihydrolipoyl transacylase): NEH16_16145.
- 2-(2'-Methylthio)ethylmalic acid <=> 3-(2'-Methylthio)ethylmalic acid (R08620, EC 4.2.1.170). Catalysed by 3-isopropylmalate/(R)-2-methylmalate dehydratase large subunit: leuC.
- Links 2-Oxo-5-methylthiopentanoic acid and Homomethionine. 2-Oxo-5-methylthiopentanoic acid + L-Amino acid <=> Homomethionine + 2-Oxo acid (R08622, EC 2.6.1.-). Catalysed by branched-chain amino acid aminotransferase: NEH16_08970, NEH16_26400.
- 2-(3'-Methylthio)propylmalic acid <=> 3-(3'-Methylthio)propylmalic acid (R08624, EC 4.2.1.170). Catalysed by 3-isopropylmalate/(R)-2-methylmalate dehydratase large subunit: leuC.
- Links 2-Oxo-6-methylthiohexanoic acid and Dihomomethionine. 2-Oxo-6-methylthiohexanoic acid + L-Amino acid <=> Dihomomethionine + 2-Oxo acid (R08626, EC 2.6.1.-). Catalysed by branched-chain amino acid aminotransferase: NEH16_08970, NEH16_26400.
- 2-(4'-Methylthio)butylmalic acid <=> 3-(4'-Methylthio)butylmalic acid (R08628, EC 4.2.1.170). Catalysed by 3-isopropylmalate/(R)-2-methylmalate dehydratase large subunit: leuC.
- 2-(5'-Methylthio)pentylmalic acid <=> 3-(5'-Methylthio)pentylmalic acid (R08634, EC 4.2.1.170). Catalysed by 3-isopropylmalate/(R)-2-methylmalate dehydratase large subunit: leuC.
- 2-(6'-Methylthio)hexylmalic acid <=> 3-(6'-Methylthio)hexylmalic acid (R08641, EC 4.2.1.170). Catalysed by 3-isopropylmalate/(R)-2-methylmalate dehydratase large subunit: leuC.
- 2-(7'-Methylthio)heptylmalic acid <=> 3-(7'-Methylthio)heptylmalic acid (R08645, EC 4.2.1.170). Catalysed by 3-isopropylmalate/(R)-2-methylmalate dehydratase large subunit: leuC.

The pathway described above: 2-Oxocarboxylic acid metabolism - Streptomyces drozdowiczii
KEGG pathway sdrz01210
Class: Pathway map

2-Oxocarboxylic acids, also called 2-oxo acids and alpha-keto acids, are the most elementary set of metabolites that includes pyruvate (2-oxopropanoate), 2-oxobutanoate, oxaloacetate (2-oxosuccinate) and 2-oxoglutarate. This diagram illustrates the architecture of chain extension and modification reaction modules for 2-oxocarboxylic acids. The chain extension module RM001 is a tricarboxylic pathway where acetyl-CoA derived carbon is used to extend the chain length by one. The chain modification modules RM002 (including RM032) and RM033, together with a reductive amination step (RC00006 or RC00036), generate basic and branched-chain amino acids, respectively. The modification module RM030 is used in the biosynthesis of glucosinolates, a class of plant secondary metabolites, for conversion to oxime followed by addition of thio-glucose moiety. Furthermore, the chain extension from 2-oxoadipate to 2-oxosuberate is followed by coenzyme B biosynthesis in methonogenic archaea.

Modules complete in this genome:
- Valine/isoleucine biosynthesis, pyruvate => valine / 2-oxobutanoate => isoleucine (M00019)
- Ornithine biosynthesis, glutamate => ornithine (M00028)
- Ectoine biosynthesis, aspartate => ectoine (M00033)
- Citrate cycle, first carbon oxidation, oxaloacetate => 2-oxoglutarate (M00010)
- Pyruvate oxidation, pyruvate => acetyl-CoA (M00307)
